One subsystem of EMBL GEMs Paenibacillus alvei DSM 29, a genome-scale metabolic model of Paenibacillus alvei DSM 29: 3 reactions and 6 genes.
The model file names no subsystems; reactions are grouped by the subsystem or pathway that their identifiers have in BiGG, VMH, KEGG or MetaCyc, so a group may be only a fragment of its pathway.

reaction | equation | compartment | EC | gene rule | PMID
B-ketoacyl synthetase (octadecanoate) | Acetyl-CoA + 23 H+ + 8 Malonyl-CoA + 16 NADPH -> 8 CO2 + 9 CoA + 7 H2O + 16 NADP+ + Octadecanoate (n-C18:0) | cytosol | 2.3.1.41 | fabI [WP_005543269_1] and OB446_RS51760 [WP_005549633_1] and OB446_RS56805 [WP_005551883_1] and fabD [WP_005551884_1] and fabG [WP_005551885_1] and fabF [WP_005551887_1] | -
B-ketoacyl synthetase (n-C18:1) | Acetyl-CoA + 22 H+ + 8 Malonyl-CoA + 15 NADPH -> 8 CO2 + 9 CoA + 7 H2O + 15 NADP+ + Octadecenoate (n-C18:1) | cytosol | - | fabI [WP_005543269_1] and OB446_RS51760 [WP_005549633_1] and OB446_RS56805 [WP_005551883_1] and fabD [WP_005551884_1] and fabG [WP_005551885_1] and fabF [WP_005551887_1] | -
B-ketoacyl synthetase (n-C16:1) | Acetyl-CoA + 19 H+ + 7 Malonyl-CoA + 13 NADPH -> 7 CO2 + 8 CoA + 6 H2O + Hexadecenoate (n-C16:1) + 13 NADP+ | cytosol | - | fabI [WP_005543269_1] and OB446_RS51760 [WP_005549633_1] and OB446_RS56805 [WP_005551883_1] and fabD [WP_005551884_1] and fabG [WP_005551885_1] and fabF [WP_005551887_1] | -

Subsystem: Fatty acid synthesis